Lipid Metabolism: Fatty acid elongation in an organism or community that the file does not name
Subsystem of iRJ1321_auto (svooss/iSO1949_N_oceanica-GEM), a genome-scale metabolic model of an organism or community that the file does not name. It holds 17 reactions and 21 genes.

1. enoyl-coa hydratase (NanoG1177), EC 4.2.1.17
   H2O + 2-Methylbut-2-enoyl-CoA ⇌ (2S,3S)-3-Hydroxy-2-methylbutanoyl-CoA  (cytoplasm)
   Genes: Naga_100220g12 or Naga_100034g21 or Naga_100466g3 or Naga_100113g7 or Naga_100196g7 or Naga_100268g10 or Naga_100001g38 or Naga_100006g36 or Naga_100006g32

2. enoyl-coa hydratase (NanoG1178), EC 4.2.1.17
   H2O + 2-Methylbut-2-enoyl-CoA ⇌ (2S,3S)-3-Hydroxy-2-methylbutanoyl-CoA  (chloroplast)
   Genes: Naga_100220g12 or Naga_100034g21 or Naga_100466g3 or Naga_100113g7 or Naga_100196g7 or Naga_100268g10 or Naga_100001g38 or Naga_100006g36 or Naga_100006g32

3. enoyl-coa hydratase (NanoG1179), EC 4.2.1.17
   H2O + 2-Methylbut-2-enoyl-CoA ⇌ (2S,3S)-3-Hydroxy-2-methylbutanoyl-CoA  (mitochondrion)
   Genes: Naga_100220g12 or Naga_100034g21 or Naga_100466g3 or Naga_100113g7 or Naga_100196g7 or Naga_100268g10 or Naga_100001g38 or Naga_100006g36 or Naga_100006g32

4. isovaleryl-CoA dehydrogenase (NanoG1185), EC 1.3.8.4
   3-Methylbutanoyl-CoA + Electron-transfer flavoprotein → 3-Methylbut-2-enoyl-CoA + Reduced electron-transfer flavoprotein  (mitochondrion)
   Genes: Naga_100707g2

5. enoyl-coa hydratase (NanoG1186), EC 4.2.1.17
   H2O + 2-Methylprop-2-enoyl-CoA → (S)-3-Hydroxyisobutyryl-CoA  (cytoplasm)
   Genes: Naga_100220g12 or Naga_100034g21 or Naga_100466g3 or Naga_100113g7 or Naga_100196g7 or Naga_100268g10 or Naga_100001g38 or Naga_100006g36 or Naga_100006g32

6. enoyl-coa hydratase (NanoG1187), EC 4.2.1.17
   H2O + 2-Methylprop-2-enoyl-CoA → (S)-3-Hydroxyisobutyryl-CoA  (chloroplast)
   Genes: Naga_100220g12 or Naga_100034g21 or Naga_100466g3 or Naga_100113g7 or Naga_100196g7 or Naga_100268g10 or Naga_100001g38 or Naga_100006g36 or Naga_100006g32

7. enoyl-coa hydratase (NanoG1188), EC 4.2.1.17
   H2O + 2-Methylprop-2-enoyl-CoA → (S)-3-Hydroxyisobutyryl-CoA  (mitochondrion)
   Genes: Naga_100220g12 or Naga_100034g21 or Naga_100466g3 or Naga_100113g7 or Naga_100196g7 or Naga_100268g10 or Naga_100001g38 or Naga_100006g36 or Naga_100006g32

8. fatty acid elongase (NanoG1189), EC 2.3.1.199
   H+ + Malonyl coenzyme A + Hexadecanoyl-CoA → CO2 + CoA + 3-Oxooctadecanoyl-CoA  (cytoplasm)
   Genes: Naga_100003g8

9. very-long-chain 3-oxoacyl-CoA reductase (NanoG1180), EC 1.1.1.330
   H+ + Reduced nicotinamide adenine dinucleotide phosphate + 3-Oxooctadecanoyl-CoA ⇌ NADP+ + 3-Hydroxystearoyl-CoA  (cytoplasm)
   Genes: Naga_100044g17 or Naga_100004g168 or Naga_100005g68 or Naga_101811g1 or Naga_102303g1 or Naga_102381g1 or Naga_102909g1 or Naga_103117g1

10. very-long-chain (3R)-3-hydroxyacyl-[acyl-carrier protein] dehydratase (NanoG1184), EC 4.2.1.134
   3-Hydroxystearoyl-CoA ⇌ H2O + (2E)-Octadecenoyl-CoA  (cytoplasm)
   Genes: Naga_100091g10

11. fatty acid elongase (NanoG1190), EC 2.3.1.199
   H+ + gamma-Linolenoyl-CoA + Malonyl coenzyme A → CO2 + CoA + 3-oxo-eicosatrienoyl-CoA  (cytoplasm)
   Genes: Naga_100003g8

12. very-long-chain 3-oxoacyl-CoA reductase (NanoG1181), EC 1.1.1.330
   H+ + Reduced nicotinamide adenine dinucleotide phosphate + 3-oxo-eicosatrienoyl-CoA ⇌ NADP+ + c203(6)hcoa  (cytoplasm)
   Genes: Naga_100044g17 or Naga_100004g168 or Naga_100005g68 or Naga_101811g1 or Naga_102303g1 or Naga_102381g1 or Naga_102909g1 or Naga_103117g1

13. very-long-chain (3R)-3-hydroxyacyl-[acyl-carrier protein] dehydratase (NanoG1182), EC 4.2.1.134
   c203(6)hcoa ⇌ H2O + c203(6)dcoa  (cytoplasm)
   Genes: Naga_100091g10

14. very-long-chain enoyl-CoA reductase (NanoG1183), EC 1.3.1.93
   H+ + Reduced nicotinamide adenine dinucleotide phosphate + c203(6)dcoa ⇌ NADP+ + 8,11,14-Icosatrienoyl-CoA  (cytoplasm)
   Genes: Naga_100172g8

15. very-long-chain 3-oxoacyl-CoA reductase (NanoG1710), EC 1.1.1.330
   H+ + Reduced nicotinamide adenine dinucleotide phosphate + c204(3)ocoa ⇌ NADP+ + c204(3)hcoa  (cytoplasm)
   Genes: Naga_100044g17 or Naga_100004g168 or Naga_100005g68 or Naga_101811g1 or Naga_102303g1 or Naga_102381g1 or Naga_102909g1 or Naga_103117g1

16. very-long-chain (3R)-3-hydroxyacyl-[acyl-carrier protein] dehydratase (NanoG1711), EC 4.2.1.134
   c204(3)hcoa ⇌ H2O + c204(3)dcoa  (cytoplasm)
   Genes: Naga_100091g10

17. very-long-chain enoyl-CoA reductase (NanoG1712), EC 1.3.1.93
   H+ + Reduced nicotinamide adenine dinucleotide phosphate + c204(3)dcoa ⇌ NADP+ + (8Z,11Z,14Z,17Z)-Icosatetraenoyl-CoA (n-c20:4)  (cytoplasm)
   Genes: Naga_100172g8